Listeria monocytogenes J0161 (ModelSEED/ProjectNotebooks): Fatty acid elongation
Organism: Listeria monocytogenes J0161
6 reactions and 1 gene.
The model file names no subsystems; reactions are grouped by the subsystem or pathway that their identifiers have in BiGG, VMH, KEGG or MetaCyc, so a group may be only a fragment of its pathway.

- Lauroyl-CoA + Acetyl-CoA <=> 3-Oxotetradecanoyl-CoA + CoA in the cytosol. Lauroyl-CoA:acetyl-CoA C-acyltransferase (EC 2.3.1.16), encoded by peg_1156.
- Decanoyl-CoA + Acetyl-CoA <=> 3-Oxododecanoyl-CoA + CoA in the cytosol. Decanoyl-CoA:acetyl-CoA C-acyltransferase (EC 2.3.1.16), encoded by peg_1156.
- Hexanoyl-CoA + Acetyl-CoA <=> CoA + 3-Oxooctanoyl-CoA in the cytosol. Hexanoyl-CoA:acetyl-CoA C-acyltransferase (EC 2.3.1.16), encoded by peg_1156.
- Butyryl-CoA + Acetyl-CoA <=> CoA + 3-Oxohexanoyl-CoA in the cytosol. Acetyl-CoA:acetyl-CoA C-acetyltransferase (EC 2.3.1.16, 2.3.1.9), encoded by peg_1156.
- Myristoyl-CoA + Acetyl-CoA <=> CoA + 3-Oxopalmitoyl-CoA in the cytosol. myristoyl-CoA:acetylCoA C-myristoyltransferase (EC 2.3.1.155, 2.3.1.16), encoded by peg_1156.
- Octanoyl-CoA + Acetyl-CoA <=> CoA + 3-Oxodecanoyl-CoA in the cytosol. Octanoyl-CoA:acetyl-CoA C-acyltransferase (EC 2.3.1.16), encoded by peg_1156.